Reactions with no subsystem in Clostridium clostridioforme 90A3
Subsystem of AGORA2 Clostridium clostridioforme 90A3, a genome-scale metabolic model of Clostridium clostridioforme 90A3, version 2.01. It holds 13 reactions and 18 genes.

1. ATP synthase (four protons for one ATP) (ATPS4), EC 3.6.3.14
   ADP [cytosol] + 4 proton [extracellular space] + hydrogenphosphate [cytosol] -> ATP [cytosol] + Water [cytosol] + 3 proton [cytosol]
   Genes: (HMPREF1088_RS16530 or HMPREF1088_RS26140) and unknown genes and HMPREF1088_RS26155 and unknown gene and HMPREF1088_RS26150 and unknown gene and HMPREF1088_RS26160 and HMPREF1088_RS26145

2. Fe2 NAD oxidoreductase (FE2DH)
   2 Fe2+ + proton + Nicotinamide adenine dinucleotide <-> 2 Fe3+ + Nicotinamide adenine dinucleotide - reduced  (cytosol)
   Genes: HMPREF1088_RS15335

3. bio1
   0.0030965 10-Formyltetrahydrofolate + 0.0030965 2-Demethylmenaquinone 8 + 0.0030965 5-Methyltetrahydrofolate + 0.0030965 acyl carrier protein + 0.025011 Peptidoglycan polymer (n subunits) + 0.0030965 Adenosylcobalamin + 0.42793 L-alanine + 0.0030965 S-Adenosyl-L-methionine + 0.2467 L-arginine + 0.20083 L-asparagine + 0.20083 L-aspartate + 40.1102 ATP + 0.0030965 calcium(2+) + 0.0030965 Chloride + 0.010648 cardiolipin (tetraoctadecanoyl, n-C18:0) + 0.010648 cardiolipin (14-methyl-hexadecanoyl, anteiso-C17) + 0.010648 cardiolipin (15-methyl-hexadecanoyl, iso-C17) + 0.0030965 Coenzyme A + 0.0030965 Co2+ + 0.084104 CTP + 0.0030965 Cu2+ + 0.076147 L-cysteine + 0.016053 dATP + 0.015989 dCTP + 0.015989 dGTP + DNA replication + 0.016053 dTTP + 0.0030965 Flavin adenine dinucleotide oxidized + 0.0030965 Fe2+ + 0.0030965 Fe3+ + 0.21909 L-glutamine + 0.21909 L-glutamate + 0.50987 Glycine + 0.001806 glycerol teichoic acid (n=45), linked, unsubstituted + 0.001806 glycerol teichoic acid (n=45), linked, D-ala substituted + 0.001806 glycerol teichoic acid (n=45), linked, glucose substituted + 0.0030965 Reduced glutathione + 0.13541 GTP + 35.5403 Water + 0.079264 L-histidine + 0.2418 L-isoleucine + 0.0030965 potassium + 0.37539 L-leucine + 0.28544 L-lysine + 0.1278 L-methionine + 0.0030965 magnesium + 0.0030965 Mn2+ + 0.0030965 Menaquinone 8 + 0.0030965 Nicotinamide adenine dinucleotide + 0.0030965 Nicotinamide adenine dinucleotide phosphate + 0.010648 phosphatidylethanolamine (dioctadecanoyl, n-C18:0) + 0.010648 Phosphatidylethanolamine (14-methyl-hexadecanoyl, anteiso-C17) + 0.010648 Phosphatidylethanolamine (15-methyl-hexadecanoyl, iso-C17) + 0.010648 Phosphatidylglycerol (dioctadecanoyl, n-C18:0) + 0.010648 Phosphatidylglycerol (14-methyl-hexadecanoyl, anteiso-C17) + 0.010648 Phosphatidylglycerol (15-methyl-hexadecanoyl, iso-C17) + 0.15452 L-phenylalanine + 0.0030965 Protoheme + 0.18435 L-proline + Protein biosynthesis + 0.0030965 Putrescine + 0.0030965 Pyridoxal 5-phosphate + 0.0030965 Ubiquinone-8 + 0.0030965 Riboflavin + RNA transcription + 0.17946 L-serine + 0.0030965 Siroheme + 0.0030965 sulfate + 0.0030965 Spermidine + 0.001885 minor teichoic acid (acetylgalactosamine glucose phosphate, n=30) + 0.0030965 5,6,7,8-Tetrahydrofolate + 0.0030965 Thiamine diphosphate + 0.21107 L-threonine + 0.047202 L-tryptophan + 0.12068 L-tyrosine + 0.025011 Undecaprenyl diphosphate + 0.001806 UDP-D-glucuronate + 0.090832 UTP + 0.35223 L-valine + 0.0030965 Zinc -> 0.025011 Peptidoglycan polymer (n-1 subunits) + 40 ADP + 0.0030965 apoprotein + Produced biomass + 0.0030965 Cobinamide + 0.0030965 5,6-Dimethylbenzimidazole + 40 proton + 39.9969 hydrogenphosphate + 0.4846 Diphosphate  (cytosol)

4. flavin reductase (NAD) (FLVRx), EC 1.5.1.36, 1.5.1.41
   proton + Nicotinamide adenine dinucleotide - reduced + Riboflavin -> Nicotinamide adenine dinucleotide + Reduced riboflavin  (cytosol)
   Genes: HMPREF1088_RS17590

5. hydrogen:ferredoxin oxidoreductase (HYD4), EC 1.12.7.2
   Reduced ferredoxin -> Oxidized ferredoxin + Hydrogen  (cytosol)

6. hydrogenase (ubiquinone-8: 2 protons) (HYD1), EC 1.12.99.6
   Hydrogen [cytosol] + 2 proton [cytosol] + Ubiquinone-8 [cytosol] -> 2 proton [extracellular space] + Ubiquinol-8 [cytosol]
   Genes: HMPREF1088_RS02925 and unknown genes

7. NADH dehydrogenase (menaquinone-8 & 0 protons) (NADH10), EC 1.6.5.3
   proton + Menaquinone 8 + Nicotinamide adenine dinucleotide - reduced -> Menaquinol 8 + Nicotinamide adenine dinucleotide  (cytosol)
   Genes: WP_002588227.1 or WP_002588225.1 or WP_002585074.1

8. NADH dehydrogenase (ubiquinone-8 ) (NADH5), EC 1.6.5.3
   proton + Nicotinamide adenine dinucleotide - reduced + Ubiquinone-8 -> Nicotinamide adenine dinucleotide + Ubiquinol-8  (cytosol)
   Genes: WP_002588225.1 or WP_002585074.1 or WP_002588227.1

9. NADH dehydrogenase (ubiquinone-8 & 3.5 protons) (NADH6), EC 1.6.5.3
   4.5 proton [cytosol] + Nicotinamide adenine dinucleotide - reduced [cytosol] + Ubiquinone-8 [cytosol] -> 3.5 proton [extracellular space] + Nicotinamide adenine dinucleotide [cytosol] + Ubiquinol-8 [cytosol]
   Genes: (WP_002583925.1 or WP_038260230.1) or unknown genes and HMPREF1088_RS02930 and unknown genes

10. NADH dehydrogenase (menaquinone-8 & 2 protons) (NADH7), EC 1.6.5.3
   3 proton [cytosol] + Menaquinone 8 [cytosol] + Nicotinamide adenine dinucleotide - reduced [cytosol] -> 2 proton [extracellular space] + Menaquinol 8 [cytosol] + Nicotinamide adenine dinucleotide [cytosol]
   Genes: WP_002583925.1 or WP_038260230.1

11. NADH dehydrogenase (demethylmenaquinone-8 & 2.8 protons) (NADH8), EC 1.6.5.3
   2-Demethylmenaquinone 8 [cytosol] + 3.8 proton [cytosol] + Nicotinamide adenine dinucleotide - reduced [cytosol] -> 2-Demethylmenaquinol 8 [cytosol] + 2.8 proton [extracellular space] + Nicotinamide adenine dinucleotide [cytosol]
   Genes: WP_038260230.1 or WP_002583925.1

12. NADH dehydrogenase (demethylmenaquinone-8 & 0 protons) (NADH9), EC 1.6.5.3
   2-Demethylmenaquinone 8 + proton + Nicotinamide adenine dinucleotide - reduced -> 2-Demethylmenaquinol 8 + Nicotinamide adenine dinucleotide  (cytosol)
   Genes: WP_002588227.1 or WP_002588225.1 or WP_002585074.1

13. sn-glycerol 3-phosphate:quinone oxidoreductase (SNG3PQOR)
   Glycerol 3-phosphate + Chinone <-> Dihydroxyacetone phosphate + Hydroquinone  (cytosol)
   Genes: HMPREF1088_RS23025 or HMPREF1088_RS20340 or WP_002583600.1

Genes: HMPREF1088_RS16530, HMPREF1088_RS26140, HMPREF1088_RS26155, HMPREF1088_RS26150, HMPREF1088_RS26160, HMPREF1088_RS26145, HMPREF1088_RS15335, HMPREF1088_RS17590, HMPREF1088_RS02925, WP_002588227.1, WP_002588225.1, WP_002585074.1, WP_002583925.1, WP_038260230.1, HMPREF1088_RS02930, HMPREF1088_RS23025, HMPREF1088_RS20340, WP_002583600.1